One subsystem of output_orthofinder_from_LF82 (PaulineGHG/aucomana), a genome-scale metabolic model of an organism or community that the file does not name: 3 reactions and 3 genes.

- 2-methoxy-6-(all-trans-octaprenyl)phenol + dioxygen + NADPH + H+ → 2-methoxy-6-all trans-octaprenyl-1,4-benzoquinol + H2O + NADP+ in the cytosol. 2-octaprenyl-6-methoxyphenol hydroxylase, encoded by SF2893.
- all-trans-octaprenyl diphosphate + 4-Hydroxybenzoate → 4-hydroxy-3-octaprenylbenzoate + diphosphate in the cytosol. 4-hydroxybenzoate octaprenyltransferase, encoded by SF4165.
- S-adenosyl-L-methionine + 3-demethylubiquinol-8 → H+ + ubiquinol-8 + S-adenosyl-L-homocysteine in the cytosol. 3-demethylubiquinone-9 3-methyltransferase, encoded by SF2312.

Genes: SF2893, SF4165, SF2312

Subsystem: ubiquinol-8 biosynthesis (eukaryotic)